# Cardiolipin Biosynthesis CL(i-12:0/a-21:0/a-17:0/i-21:0) (SMP0050482, PW051390)

Organism: Homo sapiens
Category: Disease

## Description
Cardiolipin (CL) is an important component of the inner mitochondrial membrane where it constitutes about 20% of the total lipid composition. It is essential for the optimal function of numerous enzymes that are involved in mitochondrial energy metabolism. (Wikipedia) Cardiolipin biosynthesis occurs mainly in the mitochondria, but there also exists an alternative synthesis route for CDP-diacylglycerol that takes place in the endoplasmic reticulum. This second route may supplement this pathway. All membrane-localized enzymes are coloured dark green in the image. First, dihydroxyacetone phosphate (or glycerone phosphate) from glycolysis is used by the cytosolic enzyme glycerol-3-phosphate dehydrogenase [NAD(+)] to synthesize sn-glycerol 3-phosphate. Second, the mitochondrial outer membrane enzyme glycerol-3-phosphate acyltransferase esterifies an acyl-group to the sn-1 position of sn-glycerol 3-phosphate to form 1-acyl-sn-glycerol 3-phosphate (lysophosphatidic acid or LPA). Third, the enzyme 1-acyl-sn-glycerol-3-phosphate acyltransferase converts LPA into phosphatidic acid (PA or 1,2-diacyl-sn-glycerol 3-phosphate) by esterifying an acyl-group to the sn-2 position of the glycerol backbone. PA is then transferred to the inner mitochondrial membrane to continue cardiolipin synthesis. Fourth, magnesium-dependent phosphatidate cytidylyltransferase catalyzes the conversion of PA into CDP-diacylglycerol. Fifth, CDP-diacylglycerol--glycerol-3-phosphate 3-phosphatidyltransferase synthesizes phosphatidylglycerophosphate (PGP). Sixth, phosphatidylglycerophosphatase and protein-tyrosine phosphatase dephosphorylates PGP to form phosphatidylglycerol (PG). Last, cardiolipin synthase catalyzes the synthesis of cardiolipin by transferring a phosphatidyl group from a second CDP-diacylglycerol to PG. It requires a divalent metal cation cofactor. Newly synthesized cardiolipins undergo remodeling, a process carried out by the enzyme tafazzin. A mutated tafazzin gene disrupts this post-synthetic remodeling and causes Barth syndrome (BTHS), an X-linked human disease (PMID: 16973164). BTHS patients seem to lack acyl specificity and consequently, many potential cardiolipin species can exist (PMID: 16226238).

## Proteins
Phosphatidate cytidylyltransferase 2 (CDS2, O95674); Cardiolipin synthase (CRLS1, Q9UJA2); CDP-diacylglycerol--glycerol-3-phosphate 3-phosphatidyltransferase, mitochondrial (PGS1, Q32NB8); Glycerol-3-phosphate acyltransferase 1, mitochondrial (GPAM, Q9HCL2); Glycerol-3-phosphate dehydrogenase [NAD(+)], cytoplasmic (GPD1, P21695); Phosphatidylglycerophosphatase and protein-tyrosine phosphatase 1 (PTPMT1, Q8WUK0); 1-acyl-sn-glycerol-3-phosphate acyltransferase epsilon (AGPAT5, Q9NUQ2)

## Metabolites
Anteisoheneicosanoyl-CoA; CDP-DG(a-17:0/i-21:0); CDP-DG(i-12:0/a-21:0); CL(i-12:0/a-21:0/a-17:0/i-21:0); Coenzyme A; Cytidine monophosphate; Cytidine triphosphate; Dihydroxyacetone phosphate; Glycerol 3-phosphate; Hydrogen Ion; Isododecanoyl-CoA; LPA(i-12:0/0:0); NAD; NADH; PA(i-12:0/a-21:0); PG(i-12:0/a-21:0); PGP(i-12:0/a-21:0); Phosphate; Pyrophosphate; Water

## Reactions and transport
1. NADH + Dihydroxyacetone phosphate + Hydrogen Ion => NAD + Glycerol 3-phosphate; enzyme: Glycerol-3-phosphate dehydrogenase [NAD(+)], cytoplasmic (GPD1)
2. Isododecanoyl-CoA + Glycerol 3-phosphate => Coenzyme A + LPA(i-12:0/0:0); enzyme: Glycerol-3-phosphate acyltransferase 1, mitochondrial (GPAM)
3. LPA(i-12:0/0:0) + Anteisoheneicosanoyl-CoA => Coenzyme A + PA(i-12:0/a-21:0); enzyme: 1-acyl-sn-glycerol-3-phosphate acyltransferase epsilon (AGPAT5)
4. Cytidine triphosphate + PA(i-12:0/a-21:0) => CDP-DG(i-12:0/a-21:0) + Pyrophosphate; enzyme: Phosphatidate cytidylyltransferase 2 (CDS2); EC 2.7.7.41
5. CDP-DG(i-12:0/a-21:0) + Glycerol 3-phosphate => Cytidine monophosphate + PGP(i-12:0/a-21:0); enzyme: CDP-diacylglycerol--glycerol-3-phosphate 3-phosphatidyltransferase, mitochondrial (PGS1); EC 2.7.8.5
6. Water + PGP(i-12:0/a-21:0) => Phosphate + PG(i-12:0/a-21:0); enzyme: Phosphatidylglycerophosphatase and protein-tyrosine phosphatase 1 (PTPMT1)
7. CDP-DG(a-17:0/i-21:0) + PG(i-12:0/a-21:0) => Cytidine monophosphate + CL(i-12:0/a-21:0/a-17:0/i-21:0); enzyme: Cardiolipin synthase (CRLS1)

## Linked pathways
Glycolysis via Dihydroxyacetone phosphate

## References
PMID 16678169, PMID 21173190, PMID 22409430, PMID 18238778, PMID 16460752, PMID 24549054, PMID 7772607, PMID 14702039, PMID 17974005